A KEGG organism pathway
Organism: Pseudomonas danubii JDS02PS016
The steps and any description are KEGG's general ones. This genome's genes are matched to them by orthology.
Only part of this genome's gene assignments is listed here.

Reaction sequence 1 (genes listed for only part of it)
Step 1: Oxaloacetate + Acetyl-CoA => Citrate. Citrate + CoA <=> Acetyl-CoA + H2O + Oxaloacetate (R00351, EC 2.3.3.5). Catalysed by 2-methylcitrate synthase: prpC (PFZ56_15095).
Step 2: Citrate => Isocitrate. Citrate <=> cis-Aconitate + H2O (R01325, EC 4.2.1.3). Catalysed by aconitate hydratase 2 / 2-methylisocitrate dehydratase: acnB (PFZ56_18890). Then: Isocitrate <=> cis-Aconitate + H2O (R01900, EC 4.2.1.3). Catalysed by aconitate hydratase 2 / 2-methylisocitrate dehydratase: acnB. Alternatively: Citrate <=> Isocitrate (R01324, EC 4.2.1.3). Catalysed by aconitate hydratase 2 / 2-methylisocitrate dehydratase: acnB.
Step 3: Isocitrate => 2-Oxoglutarate. Reaction R01899 then R00268 or R00267 or R00709.

Reaction sequence 2 (genes listed for only part of it)
Step 1: L-Glutamate => N-Acetyl-L-glutamate. Acetyl-CoA + L-Glutamate <=> CoA + N-Acetyl-L-glutamate (R00259, EC 2.3.1.1). Catalysed by amino-acid N-acetyltransferase: argA (PFZ56_04120).
Step 2: N-Acetyl-L-glutamate => N-Acetyl-L-glutamate 5-phosphate. ATP + N-Acetyl-L-glutamate <=> ADP + N-Acetyl-L-glutamate 5-phosphate (R02649, EC 2.7.2.8). Catalysed by acetylglutamate kinase: argB (PFZ56_04755).
Step 3: N-Acetyl-L-glutamate 5-phosphate => N-Acetyl-L-glutamate 5-semialdehyde. N-Acetyl-L-glutamate 5-semialdehyde + Orthophosphate + NADP+ <=> N-Acetyl-L-glutamate 5-phosphate + NADPH + H+ (R03443, EC 1.2.1.38). Catalysed by N-acetyl-gamma-glutamyl-phosphate reductase: argC (PFZ56_02525).
Step 4: N-Acetyl-L-glutamate 5-semialdehyde => N-Acetylornithine. Reaction R02283.
Step 5: N-Acetylornithine => L-Ornithine. Reaction R00669 or R02282.

Further reactions
* Pyruvate => (S)-2-Acetolactate. (S)-2-Acetolactate + CO2 <=> 2 Pyruvate (R00226, EC 2.2.1.6). Catalysed by acetolactate synthase I/II/III large subunit: PFZ56_29810; acetolactate synthase I/III small subunit: ilvN (PFZ56_00760).
* 2-Oxobutanoate => (S)-2-Aceto-2-hydroxybutanoate. Pyruvate + 2-Oxobutanoate <=> (S)-2-Aceto-2-hydroxybutanoate + CO2 (R08648, EC 2.2.1.6). Catalysed by acetolactate synthase I/II/III large subunit: PFZ56_29810; acetolactate synthase I/III small subunit: ilvN.
* 4-Phospho-L-aspartate => L-Aspartate 4-semialdehyde. L-Aspartate 4-semialdehyde + Orthophosphate + NADP+ <=> 4-Phospho-L-aspartate + NADPH + H+ (R02291, EC 1.2.1.11). Catalysed by aspartate-semialdehyde dehydrogenase: asd (PFZ56_15935).
* 2-Oxoglutarate => Succinyl-CoA. 2-Oxoglutarate + CoA + NAD+ <=> Succinyl-CoA + CO2 + NADH + H+ (R08549, EC 1.2.1.105). Catalysed by dihydrolipoyl dehydrogenase: lpdA (PFZ56_07200), lpdA (PFZ56_14385), lpdA (PFZ56_18420); 2-oxoglutarate dehydrogenase E2 component (dihydrolipoamide succinyltransferase): odhB (PFZ56_14380).
* 2-Oxoadipate => Glutaryl-CoA. 2-Oxoadipate + CoA + NAD+ <=> Glutaryl-CoA + CO2 + NADH + H+ (R01933, EC 1.2.1.-). Catalysed by dihydrolipoyl dehydrogenase: lpdA; 2-oxoglutarate dehydrogenase E2 component (dihydrolipoamide succinyltransferase): odhB.
* Pyruvate => Acetyl-CoA. Pyruvate + CoA + NAD+ <=> Acetyl-CoA + CO2 + NADH + H+ (R00209, EC 1.2.1.104). Catalysed by pyruvate dehydrogenase E1 component: aceE (PFZ56_08370); dihydrolipoyl dehydrogenase: lpdA.
* 3-Methyl-2-oxobutanoic acid => 2-Methylpropanoyl-CoA. 3-Methyl-2-oxobutanoic acid + CoA + NAD+ <=> 2-Methylpropanoyl-CoA + CO2 + NADH + H+ (R01210, EC 1.2.1.25). Catalysed by dihydrolipoyl dehydrogenase: lpdA.
* (S)-3-Methyl-2-oxopentanoic acid => (S)-2-Methylbutanoyl-CoA. (S)-3-Methyl-2-oxopentanoic acid + CoA + NAD+ <=> (S)-2-Methylbutanoyl-CoA + CO2 + NADH + H+ (R03171, EC 1.2.1.25). Catalysed by dihydrolipoyl dehydrogenase: lpdA.
* 4-Methyl-2-oxopentanoate => 3-Methylbutanoyl-CoA. 4-Methyl-2-oxopentanoate + CoA + NAD+ <=> 3-Methylbutanoyl-CoA + CO2 + NADH + H+ (R01651, EC 1.2.1.25). Catalysed by dihydrolipoyl dehydrogenase: lpdA.

Name of this pathway: 2-Oxocarboxylic acid metabolism - Pseudomonas danubii JDS02PS016
KEGG pathway pdan01210
Class: Pathway map

2-Oxocarboxylic acids, also called 2-oxo acids and alpha-keto acids, are the most elementary set of metabolites that includes pyruvate (2-oxopropanoate), 2-oxobutanoate, oxaloacetate (2-oxosuccinate) and 2-oxoglutarate. This diagram illustrates the architecture of chain extension and modification reaction modules for 2-oxocarboxylic acids. The chain extension module RM001 is a tricarboxylic pathway where acetyl-CoA derived carbon is used to extend the chain length by one. The chain modification modules RM002 (including RM032) and RM033, together with a reductive amination step (RC00006 or RC00036), generate basic and branched-chain amino acids, respectively. The modification module RM030 is used in the biosynthesis of glucosinolates, a class of plant secondary metabolites, for conversion to oxime followed by addition of thio-glucose moiety. Furthermore, the chain extension from 2-oxoadipate to 2-oxosuberate is followed by coenzyme B biosynthesis in methonogenic archaea.

Modules complete in this genome
* Citrate cycle, first carbon oxidation, oxaloacetate => 2-oxoglutarate (M00010)
* Citrate cycle, second carbon oxidation, 2-oxoglutarate => oxaloacetate (M00011)
